Atrazine degradation in Lactobacillus sp. HMSC068B07
Subsystem of Lactobacillus sp. HMSC068B07 (Tjmoutinho/Lactobacillus), a genome-scale metabolic model of Lactobacillus sp. HMSC068B07. It holds 4 reactions and 2 genes.
The model file names no subsystems; reactions are grouped by the subsystem or pathway that their identifiers have in BiGG, VMH, KEGG or MetaCyc, so a group may be only a fragment of its pathway.

- H2O + H+ + Cyromazine ⇌ NH3 + N-Cyclopropylammeline in the cytosol. rxn04779 (EC 3.5.4.-), encoded by 1715120_._3_._peg_._2529.
- H2O + H+ + N-Cyclopropylammeline ⇌ NH3 + N-Cyclopropylammelide in the cytosol. rxn04780 (EC 3.5.4.-), encoded by 1715120_._3_._peg_._2529.
- H2O + H+ + N-Cyclopropylammelide ⇌ Cyanuric acid + Cyclopropylamine in the cytosol. rxn04781 (EC 3.5.4.-), encoded by 1715120_._3_._peg_._2529.
- H2O + Biuret ⇌ NH3 + Allophanate in the cytosol. biuret amidohydrolase (EC 3.5.1.84), encoded by 1715120_._3_._peg_._1071.